One subsystem of Rectum.out.p_ctg.gfa.seq.fa.len.circular.fa.122 (ParkinsonLab/ChickenGIT_modeling), a genome-scale metabolic model of an organism or community that the file does not name: 6 reactions and 1 gene.

1. Dodecanoyl-[acyl-carrier-protein] hydrolase, EC 3.1.2.21
   H2O + Dodecanoyl-ACP -> H+ + ACP + ddca  (cytosol)
   Genes: Rectum_out_p_ctg_gfa_seq_fa_len_circular_729033_731339

2. fatty-acyl-ACP hydrolase, EC 3.1.2.14
   H2O + Decanoyl-ACP -> H+ + ACP + Decanoate  (cytosol)

3. fatty-acyl-ACP hydrolase, EC 3.1.2.14
   H2O + Myristoyl-ACP -> H+ + ACP + Myristic acid  (cytosol)

4. fatty-acyl-ACP hydrolase, EC 3.1.2.14
   H2O + Octanoyl-ACP -> H+ + ACP + octanoate  (cytosol)

5. fatty-acyl-ACP hydrolase, EC 3.1.2.14
   H2O + Octadecanoyl-ACP -> H+ + ACP + ocdca  (cytosol)

6. RXN-9548, EC 3.1.2.14
   H2O + Stearoyl-[acyl-carrier protein] -> H+ + ACP + ocdca  (cytosol)

Subsystem: palmitoleate biosynthesis II (plants and bacteria)